EMBL GEMs Bacteroides nordii CL02T12C05: Fatty acid activation
Organism: Bacteroides nordii CL02T12C05
3 reactions and 2 genes.
The model file names no subsystems; reactions are grouped by the subsystem or pathway that their identifiers have in BiGG, VMH, KEGG or MetaCyc, so a group may be only a fragment of its pathway.

1. Fatty acid  CoA ligase  hexadecanoate (FACOAL160), EC 6.2.1.3
   ATP + Coenzyme A + Hexadecanoate (n-C16:0) → AMP + Palmitoyl-CoA (n-C16:0CoA) + Diphosphate  (cytosol)
   Genes: K8P02_RS20030 [WP_002558825_1] or WP_007487559.1

2. Fatty acid  CoA ligase  hexadecenoate (FACOAL161)
   ATP + Coenzyme A + Hexadecenoate (n-C16:1) → AMP + Hexadecenoyl-CoA (n-C16:1CoA) + Diphosphate  (cytosol)
   Genes: WP_007487559.1

3. Fatty acid  CoA ligase  octadecenoate (FACOAL181)
   ATP + Coenzyme A + Octadecenoate (n-C18:1) → AMP + Octadecenoyl-CoA (n-C18:1CoA) + Diphosphate  (cytosol)
   Genes: WP_007487559.1

Genes: K8P02_RS20030, WP_007487559.1